Andres (Talon-Jost/SynCom): biotin-carboxyl carrier protein assembly
Organism: an organism or community that the file does not name
6 reactions and 8 genes.

1. Acetyl-CoA carbon-dioxide ligase, EC 2.1.3.15
   Acetyl-CoA + carboxybiotin → Malonyl-CoA + BIOT  (cytosol)
   Genes: gnl_DSMZ_unitig_0_quiver_consensus_1344597_1345535 and gnl_DSMZ_unitig_0_quiver_consensus_2219596_2220456

2. Biotin:CoA ligase (AMP-forming), EC 6.3.4.15
   ATP + BIOT → PPi + Biotinyl-5-AMP  (cytosol)
   Genes: gnl_DSMZ_unitig_0_quiver_consensus_6348331_6347396

3. Biotinyl-5'-AMP:apo-[carboxylase] ligase (AMP-forming), EC 6.3.4.15
   Biotinyl-5-AMP + Apo-[carboxylase] → H+ + AMP + Holo-[carboxylase]  (cytosol)
   Genes: gnl_DSMZ_unitig_0_quiver_consensus_6348331_6347396

4. biotin-carboxyl-carrier-protein:carbon-dioxide ligase (ADP-forming), EC 6.3.4.14
   ATP + H2CO3 + Holo-[carboxylase] → Phosphate + H+ + ADP + Carboxybiotin-carboxyl-carrier protein  (cytosol)
   Genes: gnl_DSMZ_unitig_0_quiver_consensus_4569213_4571141 or gnl_DSMZ_unitig_0_quiver_consensus_4842128_4844068 or gnl_DSMZ_unitig_0_quiver_consensus_5217942_5216593 or gnl_DSMZ_unitig_0_quiver_consensus_6971303_6969963 or gnl_DSMZ_unitig_0_quiver_consensus_762747_761401

5. Acetyl-CoA:carbon-dioxide ligase (ADP-forming), EC 2.1.3.15
   Acetyl-CoA + Carboxybiotin-carboxyl-carrier protein → Malonyl-CoA + Holo-[carboxylase]  (cytosol)
   Genes: gnl_DSMZ_unitig_0_quiver_consensus_1344597_1345535 and gnl_DSMZ_unitig_0_quiver_consensus_2219596_2220456

6. Biotin:apo-[acetyl-CoA:carbondioxide ligase (ADP-forming)] ligase (AMP-forming), EC 6.3.4.15
   ATP + BIOT + Apo-[acetyl-CoA carboxylase] → PPi + H+ + AMP + Holo-[acetyl-CoA carboxylase]  (cytosol)
   Genes: gnl_DSMZ_unitig_0_quiver_consensus_6348331_6347396

Genes: gnl_DSMZ_unitig_0_quiver_consensus_6348331_6347396, gnl_DSMZ_unitig_0_quiver_consensus_1344597_1345535, gnl_DSMZ_unitig_0_quiver_consensus_2219596_2220456, gnl_DSMZ_unitig_0_quiver_consensus_4569213_4571141, gnl_DSMZ_unitig_0_quiver_consensus_4842128_4844068, gnl_DSMZ_unitig_0_quiver_consensus_5217942_5216593, gnl_DSMZ_unitig_0_quiver_consensus_6971303_6969963, gnl_DSMZ_unitig_0_quiver_consensus_762747_761401